Glycolysis (SMP0646191)

Organism: Bacteroides sp. 1_1_30
Category: Metabolite Pathway / Metabolic
Propagated by homology from SMP0290558

Description
Glycolysis is a metabolic pathway consisting of ten reactions that convert glucose to pyruvate, releasing energy to form ATP and NADH. It occurs in two phases: the chemical priming phase and the energy-yielding phase. In the priming phase, D-glucose, which can be imported or derived from galactose metabolism, is phosphorylated to glucose-6-phosphate by a hexokinase-like enzyme, using ATP. This is then converted to fructose-6-phosphate, which is further phosphorylated to fructose-1,6-bisphosphate by 6-phosphofructokinase, also using ATP. Aldolase then splits fructose-1,6-bisphosphate into dihydroxyacetone phosphate and glyceraldehyde-3-phosphate, which can interconvert via triosephosphate isomerase. In the energy-yielding phase, glyceraldehyde-3-phosphate is converted to 1,3-bisphosphoglycerate by glyceraldehyde-3-phosphate dehydrogenase, producing NADH in the process. ATP is generated when 1,3-bisphosphoglycerate is converted to 3-phosphoglycerate. Further steps involve the conversion of 3-phosphoglycerate to 2-phosphoglycerate by phosphoglycerate mutase, followed by conversion to phosphoenolpyruvate by enolase. Finally, pyruvate kinase converts phosphoenolpyruvate to pyruvate, producing ATP in the process. Pyruvate then participates in further metabolic pathways, including pyruvate metabolism, tyrosine metabolism, and the synthesis of pantothenate and CoA.